blankName (saracardoso/Metabolic_Models): Transport reactions (part 7 of 21)
Organism: Homo sapiens
4034 reactions and 586 genes.

- lysine [extracellular] + threonine [cytosol] -> lysine [cytosol] + threonine [extracellular]. MAR05920, encoded by SLC7A9 and SLC7A6 and SLC3A1. PMID 14770309, 14770310. Closed in the default model.
- lysine [cytosol] + Na+ [extracellular] + threonine [extracellular] -> lysine [extracellular] + Na+ [cytosol] + threonine [cytosol]. MAR05892, encoded by SLC7A6. PMID 14770309, 14770310. Closed in the default model.
- isoleucine [cytosol] + lysine [extracellular] -> isoleucine [extracellular] + lysine [cytosol]. MAR05922, encoded by SLC7A9 and SLC7A6 and SLC3A1. PMID 14770309, 14770310. Closed in the default model.
- isoleucine [extracellular] + lysine [cytosol] + Na+ [extracellular] -> isoleucine [cytosol] + lysine [extracellular] + Na+ [cytosol]. MAR05902, encoded by SLC7A6. PMID 14770309, 14770310. Closed in the default model.
- isoleucine [cytosol] + Na+ [extracellular] + valine [extracellular] -> isoleucine [extracellular] + Na+ [cytosol] + valine [cytosol]. MAR05781, encoded by SLC7A6. PMID 14770309, 14770310. Closed in the default model.
- isoleucine [extracellular] + Na+ [extracellular] + ornithine [cytosol] -> isoleucine [cytosol] + Na+ [cytosol] + ornithine [extracellular]. MAR05904, encoded by SLC7A6. PMID 14770309, 14770310. Closed in the default model.
- isoleucine [cytosol] + Na+ [extracellular] + threonine [extracellular] -> isoleucine [extracellular] + Na+ [cytosol] + threonine [cytosol]. MAR05796, encoded by SLC7A6. PMID 14770309, 14770310. Closed in the default model.
- chloride [extracellular] + isoleucine [extracellular] + 2 Na+ [extracellular] -> chloride [cytosol] + isoleucine [cytosol] + 2 Na+ [cytosol]. MAR09594, encoded by SLC6A9 or SLC6A14. Closed in the default model.
- isoleucine [cytosol] + ornithine [extracellular] -> isoleucine [extracellular] + ornithine [cytosol]. MAR05954, encoded by SLC7A9 and SLC7A6 and SLC3A1. PMID 14770309, 14770310. Closed in the default model.
- chloride [extracellular] + isoleucine [extracellular] + Na+ [extracellular] -> chloride [cytosol] + isoleucine [cytosol] + Na+ [cytosol]. Iso-Leucine Transport by B0At3, encoded by CLTRN and SLC6A18. Closed in the default model.
- isoleucine [cytosol] + H+ [inner mitochondria] -> H+ [mitochondria] + isoleucine [mitochondria]. MAR05107, no gene assigned. Closed in the default model.
- isoleucine [cytosol] -> isoleucine [mitochondria]. Transport of Isoleucine, Mitochondrial (EC 1.1.1.42), no gene assigned. PMID 11004451. Closed in the default model.
- Na+ [extracellular] + ornithine [cytosol] + tyrosine [extracellular] -> Na+ [cytosol] + ornithine [extracellular] + tyrosine [cytosol]. MAR05864, encoded by SLC7A6. PMID 14770309, 14770310. Closed in the default model.
- ornithine [extracellular] + tryptophan [cytosol] -> ornithine [cytosol] + tryptophan [extracellular]. MAR05944, encoded by SLC7A9 and SLC7A6 and SLC3A1. PMID 14770309, 14770310. Closed in the default model.
- Na+ [extracellular] + ornithine [cytosol] + proline [extracellular] -> Na+ [cytosol] + ornithine [extracellular] + proline [cytosol]. MAR05879, encoded by SLC7A6. PMID 14770309, 14770310. Closed in the default model.
- ornithine [extracellular] + phenylalanine [cytosol] -> ornithine [cytosol] + phenylalanine [extracellular]. MAR05945, encoded by SLC7A9 and SLC7A6 and SLC3A1. PMID 14770309, 14770310. Closed in the default model.
- Na+ [extracellular] + ornithine [cytosol] + valine [extracellular] -> Na+ [cytosol] + ornithine [extracellular] + valine [cytosol]. MAR05889, encoded by SLC7A6. PMID 14770309, 14770310. Closed in the default model.
- ornithine [extracellular] + tyrosine [cytosol] -> ornithine [cytosol] + tyrosine [extracellular]. MAR05946, encoded by SLC7A9 and SLC7A6 and SLC3A1. PMID 14770309, 14770310. Closed in the default model.
- Na+ [extracellular] + ornithine [cytosol] + threonine [extracellular] -> Na+ [cytosol] + ornithine [extracellular] + threonine [cytosol]. MAR05894, encoded by SLC7A6. PMID 14770309, 14770310. Closed in the default model.
- ornithine [extracellular] + proline [cytosol] -> ornithine [cytosol] + proline [extracellular]. MAR05949, encoded by SLC7A9 and SLC7A6 and SLC3A1. PMID 14770309, 14770310. Closed in the default model.
- lysine [mitochondria] + ornithine [cytosol] + H+ [inner mitochondria] -> H+ [mitochondria] + lysine [cytosol] + ornithine [mitochondria]. MAR06301, encoded by SLC25A15 or SLC25A2. PMID 14598172. Closed in the default model.
- lysine [cytosol] + ornithine [mitochondria] + H+ [inner mitochondria] -> H+ [mitochondria] + lysine [mitochondria] + ornithine [cytosol]. MAR06302, encoded by SLC25A15 or SLC25A2. PMID 14598172. Closed in the default model.
- H+ [cytosol] + lysine [mitochondria] -> H+ [mitochondria] + lysine [cytosol]. MAR06321, encoded by SLC25A15 or SLC25A2. PMID 14598172, 8132483. Closed in the default model.
- lysine [cytosol] -> lysine [peroxisome]. MAR08016, no gene assigned.
- lysine [cytosol] -> lysine [nucleus]. MAR08918, no gene assigned. Closed in the default model.
- H+ [cytosol] + ornithine [mitochondria] -> H+ [mitochondria] + ornithine [cytosol]. MAR05105, encoded by SLC25A15 or SLC25A2. PMID 14598172, 8132483. Closed in the default model.
- citrulline [cytosol] + ornithine [mitochondria] -> citrulline [mitochondria] + ornithine [cytosol]. Mitochondrial Carrier (Mc) Tcdb:2.A.29.19.1, encoded by SLC25A2. PMID 14770309, 14770310. Closed in the default model.
- citrulline [mitochondria] -> citrulline [cytosol]. Citrulline Mitochondrial Transport via Proton Antiport (EC 3.2.1.14), encoded by SLC25A15 or SLC25A2. PMID 14598172. Closed in the default model.
- H+ [extracellular] + proline [extracellular] -> H+ [cytosol] + proline [cytosol]. MAR06373, encoded by SLC36A1 or SLC36A4 or SLC36A3 or SLC36A2. PMID 12748860. Closed in the default model.
- glutamate [mitochondria] + proline [cytosol] -> glutamate [cytosol] + proline [mitochondria]. MAR04963, no gene assigned. PMID 11004451, 8898903. Closed in the default model.
- cystine [extracellular] + glutamate [cytosol] -> cystine [cytosol] + glutamate [extracellular]. MAR04931, encoded by SLC7A11 and SLC3A2. PMID 14770309, 14770310.
- glutamate [extracellular] + H+ [extracellular] + K+ [cytosol] + 3 Na+ [extracellular] -> glutamate [cytosol] + H+ [cytosol] + K+ [extracellular] + 3 Na+ [cytosol]. MAR04932, encoded by SLC1A3 or SLC1A6 or SLC1A1 or SLC1A2 or SLC1A7. PMID 14530974. Closed in the default model.
- ATP [cytosol] + glutamate [cytosol] + H2O [cytosol] -> ADP [cytosol] + glutamate [extracellular] + H+ [cytosol] + Pi [cytosol]. MAR05332, encoded by SLC17A6 or SLC17A7 or SLC17A8. Closed in the default model.
- glutamate [extracellular] + Na+ [extracellular] -> glutamate [cytosol] + Na+ [cytosol]. MAR05330, encoded by SLC1A3 or SLC1A6 or SLC1A1 or SLC1A2 or SLC1A7 or SLC6A19 or SLC25A20. PMID 10823827. Closed in the default model.
- aspartate [mitochondria] + glutamate [cytosol] + H+ [inner mitochondria] -> aspartate [cytosol] + glutamate [mitochondria] + H+ [mitochondria]. MAR03825, encoded by SLC25A13 or SLC25A12. PMID 14598172, 18406340. Closed in the default model.
- aspartate [cytosol] -> aspartate [extracellular]. MAR09737, no gene assigned. Closed in the default model.
- aspartate [extracellular] + Na+ [extracellular] -> aspartate [cytosol] + Na+ [cytosol]. MAR05328, encoded by SLC1A3 or SLC1A6 or SLC1A1 or SLC1A2 or SLC25A20. PMID 10823827. Closed in the default model.
- 3-sulfinoalanine [cytosol] + aspartate [mitochondria] <-> 3-sulfinoalanine [mitochondria] + aspartate [cytosol]. MAR03863, encoded by SLC25A13 or SLC25A12.
- 3-sulfinoalanine [mitochondria] + glutamate [cytosol] + H+ [inner mitochondria] -> 3-sulfinoalanine [cytosol] + glutamate [mitochondria] + H+ [mitochondria]. MAR03864, encoded by SLC25A13 or SLC25A12. Closed in the default model.
- aspartate [extracellular] + H+ [extracellular] + K+ [cytosol] + 3 Na+ [extracellular] -> aspartate [cytosol] + H+ [cytosol] + K+ [extracellular] + 3 Na+ [cytosol]. MAR05447, encoded by SLC1A3 or SLC1A6 or SLC1A1 or SLC1A2 or SLC1A7. PMID 14530974. Closed in the default model.
- aspartate [extracellular] + Na+ [extracellular] + proline [cytosol] -> aspartate [cytosol] + Na+ [cytosol] + proline [extracellular]. Aspartate Intake by System Asct-1 Transporter, encoded by SLC1A4. PMID 14502423, 11824937.
- 2 Na+ [extracellular] + proline [extracellular] -> 2 Na+ [cytosol] + proline [cytosol]. MAR08938, encoded by SLC6A7. Closed in the default model.
- proline [cytosol] + H+ [inner mitochondria] -> H+ [mitochondria] + proline [mitochondria]. MAR05125, no gene assigned. PMID 11004451. Closed in the default model.
- proline [mitochondria] + H+ [inner mitochondria] -> H+ [mitochondria] + proline [cytosol]. MAR05126, no gene assigned. Closed in the default model.
- H+ [lysosome] + proline [lysosome] <-> H+ [cytosol] + proline [cytosol]. Transport of L-Proline   via Proton Symport, Reversible, Lysosomal (EC 1.14.11.2), encoded by SLC36A1. PMID 11390972, 11959859.
- proline [cytosol] -> proline [mitochondria]. Transport of L-Proline, Mitochondrial (EC 1.5.99.8), no gene assigned. Closed in the default model.
- glutamate [extracellular] + Na+ [extracellular] + proline [cytosol] -> glutamate [cytosol] + Na+ [cytosol] + proline [extracellular]. Glutamate Intake by System Asct-1 Transporter, encoded by SLC1A4. PMID 14502423, 11824937.
- glutamate [cytosol] + H+ [cytosol] -> glutamate [mitochondria] + H+ [mitochondria]. MAR05122, encoded by SLC25A22 or SLC25A18. PMID 14598172, 8132483. Closed in the default model.
- glutamate [cytosol] -> glutamate [endoplasmic reticulum]. MAR08888, no gene assigned. Closed in the default model.
- glutamate [cytosol] + orotate [extracellular] -> glutamate [extracellular] + orotate [cytosol]. Orotate-Glutamate Antiport (EC 3.1.1.31), encoded by SLC22A7. Closed in the default model.
- chloride [extracellular] + glutamate [extracellular] + Na+ [extracellular] -> chloride [cytosol] + glutamate [cytosol] + Na+ [cytosol]. Glutamate Transport by B0At3, encoded by CLTRN and SLC6A18. Closed in the default model.
- orotate [cytosol] <-> orotate [extracellular]. MAR04875, no gene assigned. PMID 7419607.
- H+ [extracellular] + orotate [extracellular] -> H+ [cytosol] + orotate [cytosol]. Orotate Transporter, no gene assigned. PMID 21749716. Closed in the default model.
- chloride [extracellular] + Na+ [extracellular] + proline [extracellular] -> chloride [cytosol] + Na+ [cytosol] + proline [cytosol]. MAR09617, encoded by SLC6A7. Closed in the default model.
- chloride [extracellular] + 2 Na+ [extracellular] + proline [extracellular] -> chloride [cytosol] + 2 Na+ [cytosol] + proline [cytosol]. Transport of L-Proline by the Apical Imino Amino Acid Transporters, encoded by CLTRN and SLC6A20. PMID 19657969, 15632147, 18195088, 18400692. Closed in the default model.
- ornithine [extracellular] + valine [cytosol] -> ornithine [cytosol] + valine [extracellular]. MAR05951, encoded by SLC7A9 and SLC7A6 and SLC3A1. PMID 14770309, 14770310. Closed in the default model.
- Na+ [extracellular] + valine [extracellular] -> Na+ [cytosol] + valine [cytosol]. MAR05314, encoded by SLC6A15 or SLC6A19 or SLC6A14. PMID 12930836, 17322374. Closed in the default model.
- valine [cytosol] -> valine [extracellular]. MAR05089, encoded by (SLC7A8 and SLC3A2) or SLC7A2 or SLC7A5 or SLC36A1 or SLC7A1 or SLC43A1 or SLC7A7 or SLC7A3 or SLC43A2. PMID 12930836, 16288981, 911815, 10049700, 10574970, 11389679, 11557028, 11564694, 12824232, 14574404. Closed in the default model.
- tryptophan [cytosol] + valine [extracellular] -> tryptophan [extracellular] + valine [cytosol]. MAR05529, encoded by SLC7A5 or ABCA1. PMID 14770309, 14770310. Closed in the default model.
- Na+ [extracellular] + tryptophan [extracellular] -> Na+ [cytosol] + tryptophan [cytosol]. MAR05317, encoded by SLC6A19 or SLC6A14. Closed in the default model.
- tryptophan [cytosol] -> tryptophan [extracellular]. MAR05080, encoded by (SLC7A8 and SLC3A2) or SLC7A2 or SLC7A5 or SLC16A10 or SLC36A1 or SLC7A1 or SLC43A1 or SLC7A7 or SLC7A3 or SLC43A2. PMID 12930836, 16288981, 911815, 10049700, 10574970, 11389679, 11557028, 11564694, 12824232, 14574404. Closed in the default model.
- tryptophan [cytosol] + tyrosine [extracellular] <-> tryptophan [extracellular] + tyrosine [cytosol]. MAR05524, encoded by SLC7A5. PMID 14770309, 14770310.
- Na+ [extracellular] + tryptophan [extracellular] + tyrosine [cytosol] -> Na+ [cytosol] + tryptophan [cytosol] + tyrosine [extracellular]. MAR05668, encoded by SLC7A6 or SLC7A5. PMID 14770309, 14770310.
- Na+ [extracellular] + tryptophan [cytosol] + tyrosine [extracellular] -> Na+ [cytosol] + tryptophan [extracellular] + tyrosine [cytosol]. MAR05697, encoded by SLC7A6. PMID 14770309, 14770310. Closed in the default model.
- Na+ [extracellular] + tryptophan [extracellular] + valine [cytosol] -> Na+ [cytosol] + tryptophan [cytosol] + valine [extracellular]. MAR05673, encoded by SLC7A6 or SLC7A5. PMID 14770309, 14770310.
- Na+ [extracellular] + tryptophan [cytosol] + valine [extracellular] -> Na+ [cytosol] + tryptophan [extracellular] + valine [cytosol]. MAR05772, encoded by SLC7A6. PMID 14770309, 14770310. Closed in the default model.
- chloride [extracellular] + 2 Na+ [extracellular] + tryptophan [extracellular] -> chloride [cytosol] + 2 Na+ [cytosol] + tryptophan [cytosol]. Transport of L-Tryptophan by Atb0 Transporter, encoded by SLC6A14. PMID 18195088. Closed in the default model.
- tryptophan [cytosol] + 3-hydroxy-L-kynurenine [extracellular] <-> 3-hydroxy-L-kynurenine [cytosol] + tryptophan [extracellular]. Transport of 3-Hydroxy-L-Kynurenine, encoded by SLC7A5.
- chloride [extracellular] + Na+ [extracellular] + tryptophan [extracellular] -> chloride [cytosol] + Na+ [cytosol] + tryptophan [cytosol]. Tyrptophan Transport by B0At3, encoded by CLTRN and SLC6A18. Closed in the default model.
- tyrosine [cytosol] + valine [extracellular] <-> tyrosine [extracellular] + valine [cytosol]. MAR05546, encoded by SLC7A5. PMID 14770309, 14770310.
- Na+ [extracellular] + tyrosine [extracellular] -> Na+ [cytosol] + tyrosine [cytosol]. MAR05318, encoded by SLC6A19 or SLC6A14. Closed in the default model.
- tyrosine [cytosol] -> tyrosine [extracellular]. MAR05074, encoded by (SLC7A8 and SLC3A2) or SLC7A2 or SLC7A5 or SLC16A10 or SLC36A1 or SLC7A1 or SLC43A1 or SLC7A7 or SLC7A3 or SLC43A2. PMID 12930836, 16288981, 911815, 10049700, 10574970, 11389679, 11557028, 11564694, 12824232, 14574404. Closed in the default model.
- Na+ [extracellular] + tyrosine [extracellular] + valine [cytosol] -> Na+ [cytosol] + tyrosine [cytosol] + valine [extracellular]. MAR05703, encoded by SLC7A6. PMID 14770309, 14770310. Closed in the default model.
- Na+ [extracellular] + tyrosine [cytosol] + valine [extracellular] -> Na+ [cytosol] + tyrosine [extracellular] + valine [cytosol]. MAR05774, encoded by SLC7A6. PMID 14770309, 14770310. Closed in the default model.
- chloride [extracellular] + 2 Na+ [extracellular] + tyrosine [extracellular] -> chloride [cytosol] + 2 Na+ [cytosol] + tyrosine [cytosol]. Transport of L-Tyrosine by Atb0 Transporter, encoded by SLC6A14. PMID 18195088. Closed in the default model.
- tyrosine [cytosol] + H+ [inner mitochondria] -> H+ [mitochondria] + tyrosine [mitochondria]. MAR05099, no gene assigned. PMID 12930836, 16288981, 911815, 10049700, 10574970, 11389679, 11557028, 11564694, 12824232, 14574404. Closed in the default model.
- tyrosine [cytosol] -> tyrosine [mitochondria]. Vesicular Transport, no gene assigned. PMID 10049700, 10574970, 11389679, 11557028, 11564694, 12824232, 12930836, 14574404, 16288981, 911815.
- chloride [extracellular] + Na+ [extracellular] + tyrosine [extracellular] -> chloride [cytosol] + Na+ [cytosol] + tyrosine [cytosol]. Tyrosine Transport by B0At3, encoded by CLTRN and SLC6A18. Closed in the default model.
- Na+ [extracellular] + threonine [extracellular] + valine [cytosol] -> Na+ [cytosol] + threonine [cytosol] + valine [extracellular]. MAR05794, encoded by SLC7A6. PMID 14770309, 14770310. Closed in the default model.
- Na+ [extracellular] + threonine [cytosol] + valine [extracellular] -> Na+ [cytosol] + threonine [extracellular] + valine [cytosol]. MAR05779, encoded by SLC7A6. PMID 14770309, 14770310. Closed in the default model.
- chloride [extracellular] + 2 Na+ [extracellular] + threonine [extracellular] -> chloride [cytosol] + 2 Na+ [cytosol] + threonine [cytosol]. Transport of L-Threonine by Atb0 Transporter, encoded by SLC6A14. PMID 18195088. Closed in the default model.
- ornithine [extracellular] + threonine [cytosol] -> ornithine [cytosol] + threonine [extracellular]. MAR05952, encoded by SLC7A9 and SLC7A6 and SLC3A1. PMID 14770309, 14770310. Closed in the default model.
- threonine [cytosol] -> threonine [mitochondria]. MAR05117, no gene assigned. PMID 911815, 12930836, 16288981. Closed in the default model.
- valine [cytosol] + H+ [inner mitochondria] -> H+ [mitochondria] + valine [mitochondria]. MAR05118, no gene assigned. Closed in the default model.
- valine [cytosol] -> valine [mitochondria]. Valine Reversible Mitochondrial Transport, no gene assigned. PMID 11004451. Closed in the default model.
- chloride [extracellular] + 2 Na+ [extracellular] + valine [extracellular] -> chloride [cytosol] + 2 Na+ [cytosol] + valine [cytosol]. MAR09598, encoded by SLC6A9 or SLC6A14. Closed in the default model.
- chloride [extracellular] + Na+ [extracellular] + valine [extracellular] -> chloride [cytosol] + Na+ [cytosol] + valine [cytosol]. Valine Transport by B0At3, encoded by CLTRN and SLC6A18. Closed in the default model.
- lysine [extracellular] + Na+ [extracellular] -> lysine [cytosol] + Na+ [cytosol]. MAR08917, encoded by SLC22A5 or SLC6A14. Closed in the default model.
- chloride [extracellular] + lysine [extracellular] + 2 Na+ [extracellular] -> chloride [cytosol] + lysine [cytosol] + 2 Na+ [cytosol]. MAR09596, encoded by SLC6A9 or SLC6A14. Closed in the default model.
- phenylalanine [cytosol] + H+ [inner mitochondria] -> H+ [mitochondria] + phenylalanine [mitochondria]. MAR05115, no gene assigned.
- phenylalanine [mitochondria] + H+ [inner mitochondria] -> H+ [mitochondria] + phenylalanine [cytosol]. MAR05116, no gene assigned. Closed in the default model.
- histidine [cytosol] + H+ [inner mitochondria] -> H+ [mitochondria] + histidine [mitochondria]. MAR06325, encoded by SLC25A2. Closed in the default model.
- histidine [mitochondria] + H+ [inner mitochondria] -> H+ [mitochondria] + histidine [cytosol]. MAR06326, encoded by SLC25A2. PMID 14598172, 8132483. Closed in the default model.
- H+ [cytosol] + histidine [extracellular] + Na+ [extracellular] -> H+ [extracellular] + histidine [cytosol] + Na+ [cytosol]. MAR06384, encoded by SLC38A5 or SLC38A2 or SLC6A14. PMID 12845534. Closed in the default model.
- chloride [extracellular] + histidine [extracellular] + 2 Na+ [extracellular] -> chloride [cytosol] + histidine [cytosol] + 2 Na+ [cytosol]. MAR09593, encoded by SLC6A9 or SLC6A14. Closed in the default model.
- sarcosine [cytosol] <-> sarcosine [extracellular]. MAR04982, no gene assigned. PMID 11004451, 4684694, 5096515, 7388024.
- sarcosine [cytosol] -> sarcosine [mitochondria]. MAR08731, no gene assigned. Closed in the default model.
- sarcosine [cytosol] -> sarcosine [peroxisome]. MAR03850, no gene assigned. Closed in the default model.
- glutamine [cytosol] + H+ [inner mitochondria] -> glutamine [mitochondria] + H+ [mitochondria]. MAR05101, no gene assigned. PMID 11004451, 2015813. Closed in the default model.
- glutamine [mitochondria] + H+ [inner mitochondria] -> glutamine [cytosol] + H+ [mitochondria]. MAR05102, no gene assigned. Closed in the default model.
- glutamine [cytosol] -> glutamine [mitochondria]. L-Glutamine Transport via Electroneutral Transporter, no gene assigned.
- glutamine [extracellular] + H+ [cytosol] + Na+ [extracellular] -> glutamine [cytosol] + H+ [extracellular] + Na+ [cytosol]. MAR06380, encoded by SLC38A5 or SLC38A1 or SLC38A2 or SLC38A4 or SLC6A14. PMID 12845534. Closed in the default model.
- chloride [extracellular] + glutamine [extracellular] + 2 Na+ [extracellular] -> chloride [cytosol] + glutamine [cytosol] + 2 Na+ [cytosol]. Transport of L-Glutamine by Atb0 Transporter, encoded by SLC6A14. PMID 18195088. Closed in the default model.
- chloride [extracellular] + glutamine [extracellular] + Na+ [extracellular] -> chloride [cytosol] + glutamine [cytosol] + Na+ [cytosol]. Glutamine Transport by B0At3, encoded by CLTRN and SLC6A18. Closed in the default model.
- cysteine [extracellular] + Na+ [extracellular] -> cysteine [cytosol] + Na+ [cytosol]. MAR06377, encoded by SLC6A15 or SLC1A5 or SLC1A4 or SLC38A4 or SLC6A19 or SLC6A14. PMID 12845534, 10823827, 11452978, 15632147. Closed in the default model.
- chloride [extracellular] + cysteine [extracellular] + 2 Na+ [extracellular] -> chloride [cytosol] + cysteine [cytosol] + 2 Na+ [cytosol]. MAR09599, encoded by SLC6A9 or SLC6A14. Closed in the default model.
- cysteine [extracellular] + H+ [cytosol] + Na+ [extracellular] -> cysteine [cytosol] + H+ [extracellular] + Na+ [cytosol]. Transport of L-Cysteine with Symport of Sodium And Antiport of Proton by Snat5 Transporter, encoded by SLC38A5. PMID 12845534, 4652039, 18195088. Closed in the default model.
- chloride [extracellular] + cysteine [extracellular] + Na+ [extracellular] -> chloride [cytosol] + cysteine [cytosol] + Na+ [cytosol]. Cysteine Transport by B0At3, encoded by CLTRN and SLC6A18. Closed in the default model.
- putrescine [extracellular] <-> putrescine [cytosol]. Diffusion of Putriscine into the Endothelial Cells, no gene assigned. PMID 9505881, 11564949.
- putrescine [cytosol] -> putrescine [mitochondria]. MAR04959, no gene assigned. PMID 1526979. Closed in the default model.
- alanine [extracellular] + Na+ [extracellular] + trans-4-hydroxy-L-proline [cytosol] -> alanine [cytosol] + Na+ [cytosol] + trans-4-hydroxy-L-proline [extracellular]. Transport of Hydroxy-Proline, encoded by SLC1A4. PMID 14502423, 17475673.
- chloride [extracellular] + 2 Na+ [extracellular] + trans-4-hydroxy-L-proline [extracellular] -> chloride [cytosol] + 2 Na+ [cytosol] + trans-4-hydroxy-L-proline [cytosol]. Transport of L-Oh-Proline by the Apical Imino Amino Acid Transporters in Kidney And Intestine, encoded by CLTRN and SLC6A20. PMID 19657969, 15632147, 18195088, 18400692, 19184091.
- trans-4-hydroxy-L-proline [extracellular] <-> trans-4-hydroxy-L-proline [mitochondria]. Transport of Trans-4-Hydroxy-L-Proline, no gene assigned.
- alanine [extracellular] + chloride [extracellular] + Na+ [extracellular] -> alanine [cytosol] + chloride [cytosol] + Na+ [cytosol]. Alanine Transport by B0At3, encoded by CLTRN and SLC6A18. Closed in the default model.
- beta-alanine [extracellular] + chloride [extracellular] + 2 Na+ [extracellular] -> beta-alanine [cytosol] + chloride [cytosol] + 2 Na+ [cytosol]. MAR09601, encoded by SLC6A6 or SLC6A9 or SLC6A14. Closed in the default model.
- ATP [cytosol] + 3 beta-alanine [cytosol] + H2O [cytosol] -> ADP [cytosol] + 3 beta-alanine [extracellular] + H+ [cytosol] + Pi [cytosol]. MAR07736, encoded by SLC32A1.
- beta-alanine [extracellular] -> beta-alanine [cytosol]. MAR04952, no gene assigned. PMID 10721894, 11787643, 12269802, 12504794, 16955229, 17401668, 18599538, 3132542, 487087, 551321, 6418146, 7731061, 8010975, 8382624, 8654117, 8899554, 911815, 917262. Closed in the default model.
- beta-alanine [cytosol] -> beta-alanine [mitochondria]. MAR04953, no gene assigned. PMID 10721894, 11787643, 12269802, 12504794, 16955229, 17401668, 18599538, 3132542, 487087, 551321, 6418146, 7731061, 8010975, 8382624, 8654117, 8899554, 911815, 917262. Closed in the default model.
- ATP [cytosol] + beta-alanine [cytosol] + H2O [cytosol] -> ADP [cytosol] + beta-alanine [extracellular] + H+ [cytosol] + Pi [cytosol]. B-Alanine Secretion via Secretory Vesicle (ATP Driven) (EC 2.3.1.65), encoded by SLC32A1. PMID 12750892, 15383652. Closed in the default model.
- beta-alanine [extracellular] + 2 chloride [extracellular] + 3 Na+ [extracellular] -> beta-alanine [cytosol] + 2 chloride [cytosol] + 3 Na+ [cytosol]. MAR09602, encoded by SLC6A12. Closed in the default model.
- beta-alanine [extracellular] + H+ [extracellular] -> beta-alanine [cytosol] + H+ [cytosol]. Transport of Beta Alanine by Pat1 in Renal And Intestinal Cells, encoded by SLC36A1. PMID 17123464, 18400692, 11390972, 15345686, 18195088. Closed in the default model.
- betaine [extracellular] + 2 chloride [extracellular] + 3 Na+ [extracellular] -> betaine [cytosol] + 2 chloride [cytosol] + 3 Na+ [cytosol]. MAR09603, encoded by SLC6A12. Closed in the default model.
- 4-aminobutyrate [extracellular] + 2 chloride [extracellular] + 3 Na+ [extracellular] -> 4-aminobutyrate [cytosol] + 2 chloride [cytosol] + 3 Na+ [cytosol]. MAR09604, encoded by SLC6A12. Closed in the default model.
- 3 4-aminobutyrate [cytosol] + ATP [cytosol] + H2O [cytosol] -> 3 4-aminobutyrate [extracellular] + ADP [cytosol] + H+ [cytosol] + Pi [cytosol]. MAR07738, encoded by SLC32A1.
- 4-aminobutyrate [extracellular] + 2 Na+ [extracellular] -> 4-aminobutyrate [cytosol] + 2 Na+ [cytosol]. MAR04691, encoded by SLC6A13 or SLC6A12 or SLC6A11 or SLC6A1. Closed in the default model.
- 4-aminobutyrate [cytosol] <-> 4-aminobutyrate [mitochondria]. MAR04692, no gene assigned.
- 4-aminobutyrate [cytosol] + ATP [cytosol] + H2O [cytosol] -> 4-aminobutyrate [extracellular] + ADP [cytosol] + H+ [cytosol] + Pi [cytosol]. GABA Secretion via Secretory Vesicle (ATP Driven), encoded by SLC32A1. PMID 12750892, 15383652. Closed in the default model.
- 4-aminobutyrate [extracellular] + H+ [extracellular] -> 4-aminobutyrate [cytosol] + H+ [cytosol]. MAR08354, encoded by SLC36A1. Closed in the default model.
- 4-aminobutyrate [extracellular] + chloride [extracellular] + 2 Na+ [extracellular] -> 4-aminobutyrate [cytosol] + chloride [cytosol] + 2 Na+ [cytosol]. MAR09613, encoded by SLC6A13 or SLC6A11 or SLC6A1. Closed in the default model.
- 4-aminobutyrate [extracellular] + chloride [extracellular] + Na+ [extracellular] -> 4-aminobutyrate [cytosol] + chloride [cytosol] + Na+ [cytosol]. GABA Transport by Bgt, encoded by SLC6A12. Closed in the default model.
- chloride [extracellular] + choline [extracellular] + Na+ [extracellular] -> chloride [cytosol] + choline [cytosol] + Na+ [cytosol]. MAR09620, encoded by SLC5A7. Closed in the default model.
- choline [cytosol] <-> choline [extracellular]. MAR04954, encoded by SLC44A1 or SLC22A2 or SLC44A2 or SLC44A5 or SLC44A3 or SLC22A1 or SLC22A5 or SLC44A4. PMID 16636297, 18632827, 8707261.
- choline [extracellular] + Na+ [extracellular] -> choline [cytosol] + Na+ [cytosol]. MAR07734, encoded by SLC5A7. Closed in the default model.
- choline [cytosol] -> choline [mitochondria]. MAR08657, no gene assigned. Closed in the default model.
- choline [cytosol] -> choline [nucleus]. MAR08361, no gene assigned. Closed in the default model.
- choline [cytosol] -> choline [Golgi apparatus]. MAR08524, no gene assigned. Closed in the default model.
- choline [cytosol] -> choline [endoplasmic reticulum]. MAR08526, no gene assigned. Closed in the default model.
- 2 chloride [extracellular] + H2O [cytosol] -> 2 chloride [cytosol] + H2O [extracellular]. Chloride Transport via Hydroxide Antiport (2:1) (EC 2.7.3.2), encoded by SLC26A6. PMID 12759755. Closed in the default model.
- chloride [extracellular] + Na+ [extracellular] + taurine [extracellular] -> chloride [cytosol] + Na+ [cytosol] + taurine [cytosol]. Neurotransmitter:Sodium Symporter (Nss) Tcdb:2.A.22.3.3 (EC 2.3.1.86), encoded by SLC6A6. PMID 12719981. Closed in the default model.
- taurine [cytosol] -> taurine [peroxisome]. MAR04986, encoded by SLC6A6. Closed in the default model.
- Na+ [cytosol] + taurine [cytosol] <-> Na+ [peroxisome] + taurine [peroxisome]. MAR05452, encoded by SLC6A6.
- taurine [cytosol] -> taurine [extracellular]. Secretion of Taurine, no gene assigned. PMID 14992263.
- 2 Na+ [extracellular] + taurine [extracellular] -> 2 Na+ [cytosol] + taurine [cytosol]. MAR05451, encoded by SLC6A6. Closed in the default model.
- H+ [extracellular] + taurine [extracellular] -> H+ [cytosol] + taurine [cytosol]. Transport of Taurine by Pat1, encoded by SLC36A1. PMID 19074966, 18195088, 18400692, 15345686, 17123464, 11416204. Closed in the default model.
- chloride [extracellular] + 2 Na+ [extracellular] + guanidinoacetate [extracellular] -> chloride [cytosol] + guanidinoacetate [cytosol] + 2 Na+ [cytosol]. Transport of Guanidinoacetic Acid, no gene assigned. Closed in the default model.
- guanidinoacetate [extracellular] <-> guanidinoacetate [cytosol]. Transport of Guanidinoacetic Acid, no gene assigned.
- chloride [extracellular] + 2 Na+ [extracellular] + 3-ureidopropionate [extracellular] -> 3-ureidopropionate [cytosol] + chloride [cytosol] + 2 Na+ [cytosol]. Transport of 3-Ureidopropionate, no gene assigned. Closed in the default model.
- chloride [extracellular] + L-carnitine [extracellular] + 2 Na+ [extracellular] -> chloride [cytosol] + L-carnitine [cytosol] + 2 Na+ [cytosol]. Carnitine Transport by Atb0, encoded by SLC6A14. Closed in the default model.
- L-carnitine [cytosol] <-> L-carnitine [extracellular]. MAR08676, encoded by SLC22A4 or SLC22A5.
- L-carnitine [extracellular] + Na+ [extracellular] -> L-carnitine [cytosol] + Na+ [cytosol]. MAR08677, encoded by SLC22A16 or SLC22A15 or SLC22A5. Closed in the default model.
- butyryl-CoA [mitochondria] + L-carnitine [cytosol] <-> butyryl-CoA [cytosol] + L-carnitine [mitochondria]. MAR00158, encoded by ELOVL5 or AGPAT4 or PNPLA3 or TAFAZZIN or LPCAT3 or LPGAT1 or MBOAT7 or ESCO1 or MBOAT2 or EGFR or OXSM or AGPAT3 or SLC33A1 or ELOVL6 or ESCO2 or LPCAT4 or HYAL3 or ELOVL2. PMID 14598172, 6361812, 8132483.
- butyryl-CoA [cytosol] -> butyryl-CoA [mitochondria]. MAR00157, no gene assigned. Closed in the default model.
- L-carnitine [mitochondria] + palmitolate [cytosol] -> L-carnitine [cytosol] + palmitolate [mitochondria]. Transport of Hexadecenoate (N-C16:1) via Carnitine Antiport, Mitochondrial (EC 2.7.1.91), no gene assigned. PMID 22041191. Closed in the default model.
- L-carnitine [cytosol] -> L-carnitine [mitochondria]. MAR02590, encoded by SLC25A20 or SLC22A5. PMID 10460205, 1296165, 16288981, 17466261, 2199597, 6219439, 6361812, 8353366. Closed in the default model.
- L-carnitine [cytosol] -> L-carnitine [peroxisome]. MAR03026, encoded by SLC22A5. PMID 10460205, 1296165, 16288981, 17466261, 2199597, 6219439, 6361812, 8353366. Closed in the default model.
- butyryl-CoA + L-carnitine -> CoA + O-butanoylcarnitine in the peroxisome. Esterification of Butyrylcoa to Butyrylcarnitine for Transport, encoded by CROT. PMID 11356164, 15492013. Closed in the default model.
- O-butanoylcarnitine [peroxisome] -> O-butanoylcarnitine [cytosol]. Transport of Bytyrylcarnitine from Peroxisomes, encoded by SLC25A20. PMID 11257506. Closed in the default model.
- O-butanoylcarnitine [cytosol] -> O-butanoylcarnitine [mitochondria]. Transport of Bytyrylcarnitine into Mitochondrial Matrix, encoded by SLC25A20. PMID 11257506. Closed in the default model.
- O-butanoylcarnitine [extracellular] <-> O-butanoylcarnitine [cytosol]. Transport of Butyryl Carnitine, no gene assigned.
- hexanoyl-CoA + L-carnitine -> CoA + Hexanoyl Carnitine in the peroxisome. Esterification of Of Hexanoylcoa for Transport into Cytosol, encoded by CROT. PMID 15492013. Closed in the default model.
- Hexanoyl Carnitine [peroxisome] -> Hexanoyl Carnitine [cytosol]. Transport of Hexanoylcarnitine into Cytosol, encoded by SLC25A20. PMID 11257506. Closed in the default model.
- Hexanoyl Carnitine [extracellular] <-> Hexanoyl Carnitine [cytosol]. Transport of Hexanoyl Carnitine, no gene assigned.
- L-carnitine [cytosol] -> L-carnitine [endoplasmic reticulum]. MAR02777, encoded by SLC22A5. PMID 10460205, 1296165, 16288981, 17466261, 2199597, 6219439, 6361812, 8353366. Closed in the default model.
- arachidonate [cytosol] + L-carnitine [endoplasmic reticulum] -> arachidonate [endoplasmic reticulum] + L-carnitine [cytosol]. Utilized Transport, no gene assigned. PMID 17466261. Closed in the default model.
- arachidonate [cytosol] <-> arachidonate [endoplasmic reticulum]. Intracellular Transport, no gene assigned.
- H+ [extracellular] + L-carnitine [cytosol] -> H+ [cytosol] + L-carnitine [extracellular]. L-Carnitine Outward Transport (H+ Antiport), encoded by SLC22A4. PMID 12883891. Closed in the default model.
- L-carnitine [extracellular] + palmitolate [cytosol] <-> L-carnitine [cytosol] + palmitolate [extracellular]. Transport of Hexadecenoate (N-C16:1) via Carnitine Antiport (EC 2.7.8.27), no gene assigned. PMID 22041191.
- L-carnitine [cytosol] + L-palmitoylcarnitine [peroxisome] -> L-carnitine [peroxisome] + L-palmitoylcarnitine [cytosol]. Facilitated Diffusion, no gene assigned. PMID 14598172, 1735445, 18406340, 1988962, 2351134, 2355017, 6361812, 7892212, 8132483. Closed in the default model.
- L-palmitoylcarnitine [cytosol] + Na+ [cytosol] -> Na+ [extracellular] + L-palmitoylcarnitine [extracellular]. Transport of L-Palmitoylcarnitine, encoded by SLC22A5. Closed in the default model.
- L-palmitoylcarnitine [extracellular] <-> L-palmitoylcarnitine [cytosol]. Transport of L-Palmitoylcarnitine, no gene assigned.
- L-carnitine [cytosol] + linoleic-carnitine [peroxisome] -> L-carnitine [peroxisome] + linoleic-carnitine [cytosol]. Facilitated Diffusion, no gene assigned. PMID 14598172, 1735445, 18406340, 1988962, 2351134, 2355017, 6361812, 7892212, 8132483. Closed in the default model.
- linoleic-carnitine [cytosol] + Na+ [cytosol] -> Na+ [extracellular] + linoleic-carnitine [extracellular]. Transport of Linoleyl Carnitine, Sodium Symport (EC 3.1.1.4), no gene assigned. Closed in the default model.
- linoleic-carnitine [extracellular] <-> linoleic-carnitine [cytosol]. Transport of Linoleyl Carnitine, no gene assigned.
- linoleic-carnitine [cytosol] -> linoleic-carnitine [extracellular]. Transport of Linoleyl Carnitine, Diffusion, no gene assigned. Closed in the default model.
- L-carnitine [cytosol] + arachidonyl-carnitine [peroxisome] -> arachidonyl-carnitine [cytosol] + L-carnitine [peroxisome]. Facilitated Diffusion, no gene assigned. PMID 14598172, 1735445, 18406340, 1988962, 2351134, 2355017, 6361812, 7892212, 8132483. Closed in the default model.
- L-carnitine [endoplasmic reticulum] + palmitate [cytosol] <-> L-carnitine [cytosol] + palmitate [endoplasmic reticulum]. Utilized Transport, no gene assigned. PMID 17466261.
- L-carnitine [endoplasmic reticulum] + oleate [cytosol] <-> L-carnitine [cytosol] + oleate [endoplasmic reticulum]. Utilized Transport, no gene assigned. PMID 17466261.
- L-carnitine [endoplasmic reticulum] + stearidonic acid [cytosol] <-> L-carnitine [cytosol] + stearidonic acid [endoplasmic reticulum]. Utilized Transport, no gene assigned. PMID 17466261.
- gamma-linolenate [endoplasmic reticulum] + L-carnitine [cytosol] -> gamma-linolenate [cytosol] + L-carnitine [endoplasmic reticulum]. Utilized Transport, no gene assigned. PMID 17466261. Closed in the default model.
- ATP [cytosol] + gamma-linolenate [cytosol] + H2O [cytosol] -> ADP [cytosol] + gamma-linolenate [extracellular] + H+ [cytosol] + Pi [cytosol]. MAR00403, encoded by ABCA1. PMID 16858612.
- 0.0001 (10Z)-heptadecenoic acid + 0.0023 (11Z,14Z)-eicosadienoic acid + 0.0003 (11Z,14Z,17Z)-eicosatrienoic acid + 0.0002 (13Z)-eicosenoic acid + 0.003 (13Z)-octadecenoic acid + 0.0001 (13Z,16Z)-docosadienoic acid + 0.0001 (4Z,7Z,10Z,13Z,16Z)-DPA + 0.0001 (6Z,9Z)-octadecadienoic acid + 0.0001 (6Z,9Z,12Z,15Z,18Z)-TPA + 0.0001 (6Z,9Z,12Z,15Z,18Z,21Z)-THA + 0.0001 (7Z)-octadecenoic acid + 0.0004 (7Z)-tetradecenoic acid + 0.0023 (9E)-tetradecenoic acid + 0.0001 (9Z,12Z,15Z,18Z)-TTA + 0.0001 (9Z,12Z,15Z,18Z,21Z)-TPA + 0.0001 10,13,16,19-docosatetraenoic acid + 0.0001 10,13,16-docosatriynoic acid + 0.0001 12,15,18,21-tetracosatetraenoic acid + 0.0001 13,16,19-docosatrienoic acid + 0.0045 7-palmitoleic acid + 0.0002 8,11-eicosadienoic acid + 0.001 9-eicosenoic acid + 0.0037 9-heptadecylenic acid + 0.0008 adrenic acid + 0.0051 arachidonate + 0.0002 behenic acid + 0.0001 cerotic acid + 0.0001 cis-cetoleic acid + 0.0002 cis-erucic acid + 0.0046 cis-gondoic acid + 0.0204 cis-vaccenic acid + 0.0012 DHA + 0.0021 dihomo-gamma-linolenate + 0.0009 DPA + 0.0009 eicosanoate + 0.0001 elaidate + 0.0009 EPA + 0.0005 gamma-linolenate + 0.0001 henicosanoic acid + 0.0061 lauric acid + 0.0001 lignocerate + 0.1573 linoleate + 0.0073 linolenate + 0.0001 margaric acid + 0.0001 mead acid + 0.035 myristic acid + 0.0001 nervonic acid + 0.0001 nonadecylic acid + 0.383 oleate + 0.0004 omega-3-arachidonic acid + 0.2478 palmitate + 0.0395 palmitolate + 0.0039 pentadecylic acid + 0.0001 physeteric acid + 0.0613 stearate + 0.0001 stearidonic acid + 0.0001 tricosanoic acid + 0.0001 tridecylic acid + 0.0001 ximenic acid -> NEFA blood pool out in the extracellular. MAR00016, no gene assigned. Closed in the default model.